HOT1A3_carveme_annotations_gapfill_model_SEED_model (wosnat/HOT1A3-model): Reactions with no subsystem (part 2 of 2)
Organism: an organism or community that the file does not name
292 reactions and 181 genes.

142. Phosphatidate phosphatase (n-C18:1) (rxn09068_c0), EC 3.1.3.4
   H2O + 1,2-dioctadec-11-enoyl-sn-glycerol 3-phosphate => Phosphate + H+ + 1,2-Diacyl-sn-glycerol dioctadec-11-enoyl  (cytosol_0)
   Genes: ACZ81_RS03085

143. CDP-diacylglycerol synthetase (n-C18:1) (rxn08312_c0), EC 2.7.7.41
   CTP + 1,2-dioctadec-11-enoyl-sn-glycerol 3-phosphate => PPi + H+ + CDP-1,2-dioctadec-11-enoylglycerol  (cytosol_0)
   Genes: ACZ81_RS04855

144. Phosphatidate phosphatase (n-C16:0) (rxn09065_c0), EC 3.1.3.4
   H2O + 1,2-dihexadecanoyl-sn-glycerol 3-phosphate => Phosphate + H+ + 1,2-Diacyl-sn-glycerol dihexadecanoyl  (cytosol_0)
   Genes: ACZ81_RS03085

145. diacylglycerol kinase (n-C16:0) (rxn08297_c0), EC 2.7.1.107
   ATP + 1,2-Diacyl-sn-glycerol dihexadecanoyl => ADP + 1,2-dihexadecanoyl-sn-glycerol 3-phosphate  (cytosol_0)
   Genes: ACZ81_RS10335

146. CDP-diacylglycerol synthetase (n-C16:0) (rxn08309_c0), EC 2.7.7.41
   CTP + 1,2-dihexadecanoyl-sn-glycerol 3-phosphate => PPi + H+ + CDP-1,2-dihexadecanoylglycerol  (cytosol_0)
   Genes: ACZ81_RS04855

147. aminopeptidase (rxn12637_c0), EC 3.4.13.18
   H2O + gly-asp-L <=> Glycine + L-Aspartate  (cytosol_0)
   Genes: ACZ81_RS14525

148. aminopeptidase (pro-gly) (rxn08133_c0), EC 3.4.11.2
   H2O + H+ + L-Prolinylglycine <=> Glycine + L-Proline  (cytosol_0)
   Genes: ACZ81_RS15625 or ACZ81_RS15925 or ACZ81_RS10220 or ACZ81_RS17795

149. methionyl aminopeptidase (rxn12634_c0)
   H2O + gly-glu-L <=> L-Glutamate + Glycine  (cytosol_0)
   Genes: ACZ81_RS14525

150. Sulfate adenyltransferase (rxn09240_c0)
   H2O + ATP + GTP + Sulfate => Phosphate + PPi + GDP + H+ + APS  (cytosol_0)
   Genes: ACZ81_RS06095 or ACZ81_RS06080

151. L-allo-threonine dehydrogenase (rxn08172_c0)
   NADP + L-Allothreonine <=> NADPH + H+ + L-2-Amino-acetoacetate  (cytosol_0)
   Genes: ACZ81_RS12960 or ACZ81_RS10715 or ACZ81_RS13275

152. stearoyl-CoA desaturase (n-C18:0CoA -> n-C18:1CoA) (rxn09458_c0)
   NADPH + O2 + 2 H+ + strcoa => 2 H2O + NADP + Octadecenoyl-CoA  (cytosol_0)
   Genes: ACZ81_RS16250 or ACZ81_RS05785

153. murein crosslinking transpeptidase 1B:(A2pm->A2pm) (periplasm) (rxn08888_c0)
   two linked disacharide pentapeptide murein units (uncrosslinked, middle of chain) <=> Ala-Ala + two disacharide linked murein units, pentapeptide corsslinked tripeptide (A2pm->A2pm) (middle of chain)  (cytosol_0)
   Genes: ACZ81_RS05240 or ACZ81_RS01990 or ACZ81_RS01785

154. murein L,D-carboxypeptidase (murein5p5p) (periplasm) (rxn08928_c0), EC 3.4.17.13
   H2O + two linked disacharide pentapeptide murein units (uncrosslinked, middle of chain) <=> Ala-Ala + two linked disacharide pentapeptide and tripeptide murein units (uncrosslinked, middle of chain)  (cytosol_0)
   Genes: ACZ81_RS05240

155. murein L,D-carboxypeptidase (murein5px4p) (periplasm) (rxn08926_c0), EC 3.4.17.13
   H2O + two disacharide linked murein units, pentapeptide crosslinked tetrapeptide (A2pm->D-ala) (middle of chain) <=> Ala-Ala + two disacharide linked murein units, tripeptide crosslinked tetrapeptide (A2pm->D-ala) (middle of chain)  (cytosol_0)
   Genes: ACZ81_RS05240

156. murein L,D-carboxypeptidase (murein5px3p) (periplasm) (rxn08930_c0), EC 3.4.17.13
   H2O + two disacharide linked murein units, pentapeptide corsslinked tripeptide (A2pm->A2pm) (middle of chain) <=> Ala-Ala + two disacharide linked murein units, tripeptide crosslinked tripeptide (A2pm->A2pm) (middle of chain)  (cytosol_0)
   Genes: ACZ81_RS05240

157. murein L,D-endopeptidase (murein3px3p) (periplasm) (rxn08931_c0)
   H2O + two disacharide linked murein units, tripeptide crosslinked tripeptide (A2pm->A2pm) (middle of chain) <=> two linked disacharide tripeptide murein units (uncrosslinked, middle of chain)  (cytosol_0)
   Genes: ACZ81_RS14730 or ACZ81_RS10780 or ACZ81_RS12760 or ACZ81_RS02155 or ACZ81_RS05830 or ACZ81_RS02720 or ACZ81_RS09250

158. murein lytic transglycosylase (murein3p3p) (periplasm) (rxn08939_c0)
   two linked disacharide tripeptide murein units (uncrosslinked, middle of chain) <=> 2 N-Acetyl-D-glucosamine(anhydrous)N-Acetylmuramyl-tripeptide  (cytosol_0)
   Genes: ACZ81_RS04935 or ACZ81_RS12145 or ACZ81_RS01780 or ACZ81_RS02655 or ACZ81_RS08585

159. murein lytic transglycosylase (murein4p3p) (periplasm) (rxn08938_c0)
   two linked disacharide tetrapeptide and tripeptide murein units (uncrosslinked, middle of chain) <=> N-Acetyl-D-glucosamine(anhydrous)N-Acetylmuramyl-tripeptide + N-Acetyl-D-glucosamine(anhydrous)N-Acetylmuramyl-tetrapeptide  (cytosol_0)
   Genes: ACZ81_RS04935 or ACZ81_RS12145 or ACZ81_RS02655 or ACZ81_RS01780 or ACZ81_RS08585

160. N-Acetyl-D-glucosamine(anhydrous)N-Acetylmuramyl-tripeptide amidase (rxn08073_c0)
   H2O + N-Acetyl-D-glucosamine(anhydrous)N-Acetylmuramyl-tripeptide <=> L-alanine-D-glutamate-meso-2,6-diaminoheptanedioate + N-Acetyl-D-glucosamine(anhydrous)N-Acetylmuramic acid  (cytosol_0)
   Genes: ACZ81_RS18315 or ACZ81_RS14670 or ACZ81_RS15335

161. UDP-N-acetylmuramate:L-alanyl-gamma-D-glutamyl-meso-diaminopimelate ligase (rxn09358_c0)
   ATP + UDP-MurNAc + L-alanine-D-glutamate-meso-2,6-diaminoheptanedioate => ADP + Phosphate + H+ + UDP-N-acetylmuramoyl-L-alanyl-D-gamma-glutamyl-meso-2-6-diaminopimelate  (cytosol_0)
   Genes: ACZ81_RS00885

162. anhydrous-N-Acetylmuramyl-tripeptide amidase (rxn08123_c0)
   H2O + 1,6-anhydrous-N-Acetylmuramyl-tripeptide <=> L-alanine-D-glutamate-meso-2,6-diaminoheptanedioate + 1,6-anhydrous-N-Acetylmuramate  (cytosol_0)
   Genes: ACZ81_RS14670

163. 1,6-anhydrous-N-Acetylmuramate kinase (rxn08136_c0)
   H2O + ATP + 1,6-anhydrous-N-Acetylmuramate => ADP + MurNAc 6-phosphate  (cytosol_0)
   Genes: ACZ81_RS15415

164. N-Acetyl-D-glucosamine(anhydrous)N-Acetylmuramyl beta -1,4-N-acetylglucosaminidase (rxn08080_c0)
   H2O + N-Acetyl-D-glucosamine(anhydrous)N-Acetylmuramic acid <=> N-Acetyl-D-glucosamine + 1,6-anhydrous-N-Acetylmuramate  (cytosol_0)
   Genes: ACZ81_RS08140

165. N-Acetyl-D-glucosamine(anhydrous)N-Acetylmuramyl-tetrapeptide beta -1,4-N-acetylglucosaminidase (rxn08078_c0)
   H2O + N-Acetyl-D-glucosamine(anhydrous)N-Acetylmuramyl-tetrapeptide <=> N-Acetyl-D-glucosamine + 1,6-anhydrous-N-Acetylmuramyl-tetrapeptide  (cytosol_0)
   Genes: ACZ81_RS08140

166. N-Acetyl-D-glucosamine(anhydrous)N-Acetylmuramyl-tripeptide beta -1,4-N-acetylglucosaminidase (rxn08074_c0)
   H2O + N-Acetyl-D-glucosamine(anhydrous)N-Acetylmuramyl-tripeptide <=> N-Acetyl-D-glucosamine + 1,6-anhydrous-N-Acetylmuramyl-tripeptide  (cytosol_0)
   Genes: ACZ81_RS08140

167. anhydrous-N-Acetylmuramyl-tetrapeptide amidase (rxn08124_c0)
   H2O + 1,6-anhydrous-N-Acetylmuramyl-tetrapeptide <=> L-alanine-D-glutamate-meso-2,6-diaminoheptanedioate-D-alanine + 1,6-anhydrous-N-Acetylmuramate  (cytosol_0)
   Genes: ACZ81_RS14670

168. UDP-N-acetylmuramate:L-alanyl-gamma-D-glutamyl-meso-diaminopimelate-D-alanine ligase (rxn09360_c0)
   ATP + UDP-MurNAc + L-alanine-D-glutamate-meso-2,6-diaminoheptanedioate-D-alanine => ADP + Phosphate + H+ + UDP-N-acetylmuramoyl-L-alanyl-D-gamma-glutamyl-meso-2,6-diaminopimelate-D-alanine  (cytosol_0)
   Genes: ACZ81_RS00885

169. N-Acetyl-D-glucosamine(anhydrous)N-Acetylmuramyl-tetrapeptide amidase (rxn08076_c0)
   H2O + N-Acetyl-D-glucosamine(anhydrous)N-Acetylmuramyl-tetrapeptide <=> L-alanine-D-glutamate-meso-2,6-diaminoheptanedioate-D-alanine + N-Acetyl-D-glucosamine(anhydrous)N-Acetylmuramic acid  (cytosol_0)
   Genes: ACZ81_RS15335 or ACZ81_RS14670 or ACZ81_RS18315

170. murein lytic transglycosylase (murein4px4p4p) (periplasm) (rxn08940_c0)
   three disacharide linked murein units (tetrapeptide crosslinked tetrapeptide (A2pm->D-ala), one uncrosslinked tetrapaptide) (middle of chain) <=> N-Acetyl-D-glucosamine(anhydrous)N-Acetylmuramyl-tetrapeptide + two disacharide linked murein units, tetrapeptide corsslinked tetrapeptide (A2pm->D-ala) (middle of chain)  (cytosol_0)
   Genes: ACZ81_RS04935 or ACZ81_RS12145 or ACZ81_RS01780 or ACZ81_RS02655 or ACZ81_RS08585

171. murein lytic transglycosylase (murein4p4p) (periplasm) (rxn08937_c0)
   two linked disacharide tetrapeptide murein units (uncrosslinked, middle of chain) <=> 2 N-Acetyl-D-glucosamine(anhydrous)N-Acetylmuramyl-tetrapeptide  (cytosol_0)
   Genes: ACZ81_RS02655 or ACZ81_RS01780 or ACZ81_RS08585 or ACZ81_RS04935 or ACZ81_RS12145

172. murein D,D-endopeptidase (murein4px4p) (periplasm) (rxn08895_c0)
   H2O + two disacharide linked murein units, tetrapeptide corsslinked tetrapeptide (A2pm->D-ala) (middle of chain) <=> two linked disacharide tetrapeptide murein units (uncrosslinked, middle of chain)  (cytosol_0)
   Genes: ACZ81_RS15410

173. murein L,D-carboxypeptidase (murein4p4p) (periplasm) (rxn08927_c0), EC 3.4.17.13
   H2O + two linked disacharide tetrapeptide murein units (uncrosslinked, middle of chain) <=> D-Alanine + two linked disacharide tetrapeptide and tripeptide murein units (uncrosslinked, middle of chain)  (cytosol_0)
   Genes: ACZ81_RS05240

174. murein D,D-carboxypeptidase (murein5p5p) (periplasm) (rxn08892_c0), EC 3.4.16.4
   H2O + two linked disacharide pentapeptide murein units (uncrosslinked, middle of chain) <=> D-Alanine + two linked disacharide pentapeptide and tetrapeptide murein units (uncrosslinked, middle of chain)  (cytosol_0)
   Genes: ACZ81_RS09295

175. murein D,D-carboxypeptidase (murein5p4p) (periplasm) (rxn08893_c0), EC 3.4.16.4
   H2O + two linked disacharide pentapeptide and tetrapeptide murein units (uncrosslinked, middle of chain) <=> D-Alanine + two linked disacharide tetrapeptide murein units (uncrosslinked, middle of chain)  (cytosol_0)
   Genes: ACZ81_RS09295

176. murein D,D-carboxypeptidase (murein5px4px4p) (periplasm) (rxn08891_c0), EC 3.4.16.4
   H2O + three disacharide linked murein units (pentapeptide crosslinked tetrapeptide (A2pm->D-ala) tetrapeptide corsslinked tetrapeptide (A2pm->D-ala)) (middle of chain) <=> D-Alanine + three disacharide linked murein units (tetrapeptide crosslinked tetrapeptide (A2pm->D-ala) & tetrapeptide corsslinked tetrapeptide (A2pm->D-ala)) (middle of chain)  (cytosol_0)
   Genes: ACZ81_RS09295

177. murein crosslinking transpeptidase 1A:(A2pm->D-ala) (periplasm) (rxn08887_c0)
   two linked disacharide pentapeptide murein units (uncrosslinked, middle of chain) <=> D-Alanine + two disacharide linked murein units, pentapeptide crosslinked tetrapeptide (A2pm->D-ala) (middle of chain)  (cytosol_0)
   Genes: ACZ81_RS01990 or ACZ81_RS01785 or ACZ81_RS09310 or ACZ81_RS14795

178. murein D,D-carboxypeptidase (murein5px4p) (periplasm) (rxn08890_c0), EC 3.4.16.4
   H2O + two disacharide linked murein units, pentapeptide crosslinked tetrapeptide (A2pm->D-ala) (middle of chain) <=> D-Alanine + two disacharide linked murein units, tetrapeptide corsslinked tetrapeptide (A2pm->D-ala) (middle of chain)  (cytosol_0)
   Genes: ACZ81_RS09295

179. murein L,D-carboxypeptidase (murein4p3p) (periplasm) (rxn08929_c0), EC 3.4.17.13
   H2O + two linked disacharide tetrapeptide and tripeptide murein units (uncrosslinked, middle of chain) <=> D-Alanine + two linked disacharide tripeptide murein units (uncrosslinked, middle of chain)  (cytosol_0)
   Genes: ACZ81_RS05240

180. murein crosslinking transpeptidase 1A:(A2pm->D-ala) (periplasm) (rxn08889_c0)
   three linked disacharide pentapeptide murein units (uncrosslinked, middle of chain) <=> 2 D-Alanine + three disacharide linked murein units (pentapeptide crosslinked tetrapeptide (A2pm->D-ala) tetrapeptide corsslinked tetrapeptide (A2pm->D-ala)) (middle of chain)  (cytosol_0)
   Genes: ACZ81_RS01990 or ACZ81_RS01785 or ACZ81_RS09310 or ACZ81_RS14795

181. murein D,D-carboxypeptidase (murein5p3p) (periplasm) (rxn08894_c0), EC 3.4.16.4
   H2O + two linked disacharide pentapeptide and tripeptide murein units (uncrosslinked, middle of chain) <=> D-Alanine + two linked disacharide tetrapeptide and tripeptide murein units (uncrosslinked, middle of chain)  (cytosol_0)
   Genes: ACZ81_RS09295

182. murein D,D-endopeptidase (murein3px4p) (periplasm) (rxn08896_c0)
   H2O + two disacharide linked murein units, tripeptide crosslinked tetrapeptide (A2pm->D-ala) (middle of chain) <=> two linked disacharide tetrapeptide and tripeptide murein units (uncrosslinked, middle of chain)  (cytosol_0)
   Genes: ACZ81_RS15410

183. murein D,D-endopeptidase (murein5px4p) (periplasm) (rxn08897_c0)
   H2O + two disacharide linked murein units, pentapeptide crosslinked tetrapeptide (A2pm->D-ala) (middle of chain) <=> two linked disacharide pentapeptide and tetrapeptide murein units (uncrosslinked, middle of chain)  (cytosol_0)
   Genes: ACZ81_RS15410

184. murein D,D-endopeptidase (murein4px4px4p) (periplasm) (rxn08898_c0)
   H2O + three disacharide linked murein units (tetrapeptide crosslinked tetrapeptide (A2pm->D-ala) & tetrapeptide corsslinked tetrapeptide (A2pm->D-ala)) (middle of chain) <=> three disacharide linked murein units (tetrapeptide crosslinked tetrapeptide (A2pm->D-ala), one uncrosslinked tetrapaptide) (middle of chain)  (cytosol_0)
   Genes: ACZ81_RS15410

185. murein L,D-endopeptidase (murein5px3p) (periplasm) (rxn08932_c0)
   H2O + two disacharide linked murein units, pentapeptide corsslinked tripeptide (A2pm->A2pm) (middle of chain) <=> two linked disacharide pentapeptide and tripeptide murein units (uncrosslinked, middle of chain)  (cytosol_0)
   Genes: ACZ81_RS10780 or ACZ81_RS14730 or ACZ81_RS12760 or ACZ81_RS05830 or ACZ81_RS02155 or ACZ81_RS09250 or ACZ81_RS02720

186. Lactose galactohydrolase (rxn00816_c0), EC 3.2.1.108, 3.2.1.23
   H2O + LACT <=> D-Glucose + Galactose  (cytosol_0)
   Genes: ACZ81_RS18565 or ACZ81_RS01185

187. Maltodextrin glucosidase (maltopentaose) (rxn08934_c0)
   H2O + Maltopentaose <=> D-Glucose + Maltotetraose  (cytosol_0)
   Genes: ACZ81_RS12660

188. Maltodextrin glucosidase (maltohexaose) (rxn08935_c0)
   H2O + Maltohexaose <=> D-Glucose + Maltopentaose  (cytosol_0)
   Genes: ACZ81_RS12660

189. Maltodextrin glucosidase (maltotetraose) (rxn08933_c0)
   H2O + Maltotetraose <=> D-Glucose + Amylotriose  (cytosol_0)
   Genes: ACZ81_RS12660 or ACZ81_RS09865

190. Maltodextrin glucosidase (maltoheptaose) (rxn08936_c0)
   H2O + Maltoheptaose <=> D-Glucose + Maltohexaose  (cytosol_0)
   Genes: ACZ81_RS12660

191. Amylomaltase (maltohexaose) (rxn08129_c0), EC 2.4.1.25
   Maltose + Maltohexaose <=> D-Glucose + Maltoheptaose  (cytosol_0)
   Genes: ACZ81_RS11720

192. Maltodextrin phosphorylase (maltoheptaose) (rxn08943_c0)
   Phosphate + Maltoheptaose <=> Glucose-1-phosphate + Maltohexaose  (cytosol_0)
   Genes: ACZ81_RS07425

193. Maltodextrin phosphorylase (maltopentaose) (rxn08941_c0)
   Phosphate + Maltopentaose <=> Glucose-1-phosphate + Maltotetraose  (cytosol_0)
   Genes: ACZ81_RS07425

194. Maltodextrin phosphorylase (maltohexaose) (rxn08942_c0)
   Phosphate + Maltohexaose <=> Glucose-1-phosphate + Maltopentaose  (cytosol_0)
   Genes: ACZ81_RS07425

195. diacylglycerol kinase (n-C14:1) (rxn08296_c0), EC 2.7.1.107
   ATP + 1,2-Diacyl-sn-glycerol ditetradec-7-enoyl => ADP + 1,2-ditetradec-7-enoyl-sn-glycerol 3-phosphate  (cytosol_0)
   Genes: ACZ81_RS10335

196. CDP-diacylglycerol synthetase (n-C14:1) (rxn08308_c0), EC 2.7.7.41
   CTP + 1,2-ditetradec-7-enoyl-sn-glycerol 3-phosphate => PPi + H+ + CDP-1,2-ditetradec-7-enoylglycerol  (cytosol_0)
   Genes: ACZ81_RS04855

197. 2C methyl D erythritol 2 4 cyclodiphosphate dehydratase (rxn05293_c0)
   NADH + H+ + 2-C-methyl-D-erythritol2-4-cyclodiphosphate => H2O + NAD + 1-Hydroxy-2-methyl-2-butenyl 4-diphosphate  (cytosol_0)
   Genes: ACZ81_RS13475

198. b-ketoacyl synthetase (n-C18:1) (rxn10030_c0)
   15 NADPH + Acetyl-CoA + 22 H+ + 8 Malonyl-CoA => 7 H2O + 15 NADP + 9 CoA + 8 CO2 + octadecenoate  (cytosol_0)
   Genes: ACZ81_RS12200

199. lactate oxidation (rxn08792_c0), EC 1.1.2.3
   L-Lactate + Ubiquinone-8 => Pyruvate + Ubiquinol-8  (cytosol_0)
   Genes: ACZ81_RS16055

200. alanine transaminase (rxn08103_c0)
   Pyridoxal phosphate + L-Alanine <=> Pyruvate + Pyridoxamine phosphate  (cytosol_0)
   Genes: ACZ81_RS13050

201. Nucleoside triphosphate tripolyhydrolase (rxn09016_c0), EC 3.1.5.1
   H2O + GTP => Guanosine + Triphosphate  (cytosol_0)
   Genes: ACZ81_RS11250

202. Triphosphate phosphohydrolase (rxn00106_c0), EC 3.6.1.1, 3.6.1.25
   H2O + Triphosphate => Phosphate + PPi + 2 H+  (cytosol_0)
   Genes: ACZ81_RS04010

203. polyphosphate kinase (rxn00104_c0), EC 2.7.4.1
   ATP + PPi + H+ <=> ADP + Triphosphate  (cytosol_0)
   Genes: ACZ81_RS15465 or ACZ81_RS04015

204. b-ketoacyl synthetase (n-C14:0) (rxn05744_c0)
   12 NADPH + Acetyl-CoA + 17 H+ + 6 Malonyl-CoA => 5 H2O + 12 NADP + 7 CoA + 6 CO2 + Myristic acid  (cytosol_0)
   Genes: ACZ81_RS12200

205. acyl-CoA dehydrogenase (octanoyl-CoA) (rxn10011_c0)
   NADH + H+ + (2E)-Octenoyl-CoA => NAD + Octanoyl-CoA  (cytosol_0)
   Genes: ACZ81_RS10835

206. fatty-acid-CoA thioesterase (octanoate) (rxn08447_c0)
   H2O + Octanoyl-CoA => CoA + H+ + octanoate  (cytosol_0)
   Genes: ACZ81_RS10170

207. (S)-alpha-hydroxyglutarate dehydrogenase (rxn10432_c0), EC 1.1.1.399, 1.1.1.95
   NAD + (S)-2-Hydroxyglutarate <=> NADH + 2-Oxoglutarate + H+  (cytosol_0)
   Genes: ACZ81_RS14595

208. menaquinone biosynthesis protein related (rxn04675_c0), EC 2.5.1.64, 4.1.1.71, 4.1.3.-
   H+ + Isochorismate + 2-Oxoglutarate => Pyruvate + SHCHC + CO2  (cytosol_0)
   Genes: unknown gene

209. 3-hydroxyacyl-CoA dehydratase (3-hydroxyoctadecanoyl-CoA) (rxn08413_c0), EC 4.2.1.17
   (S)-3-Hydroxyoctadecanoyl-CoA <=> H2O + (2E)-Octadecenoyl-CoA  (cytosol_0)
   Genes: ACZ81_RS02650 or ACZ81_RS06160 or ACZ81_RS06280

210. acyl-CoA dehydrogenase (octadecanoyl-CoA) (rxn08053_c0), EC 1.3.99.3
   FAD + 2 H+ + strcoa <=> FADH2 + (2E)-Octadecenoyl-CoA  (cytosol_0)
   Genes: ACZ81_RS10835 or ACZ81_RS08660 or ACZ81_RS11100 or ACZ81_RS13940

211. adentylate kinase (ITP) (rxn08067_c0)
   AMP + H+ + ITP <=> ADP + IDP  (cytosol_0)
   Genes: ACZ81_RS12780

212. GDP-mannose mannosyl hydrolase (rxn08599_c0)
   H2O + GDP-mannose <=> GDP + D-Mannose  (cytosol_0)
   Genes: ACZ81_RS17080

213. acyl-CoA dehydrogenase (tetradecanoyl-CoA) (rxn10014_c0)
   NADH + H+ + (2E)-Tetradecenoyl-CoA => NAD + Myristoyl-CoA  (cytosol_0)
   Genes: ACZ81_RS10835

214. myristoyl CoA hydrolase (rxn08441_c0), EC 3.1.2.2
   H2O + Myristoyl-CoA => CoA + H+ + Myristic acid  (cytosol_0)
   Genes: ACZ81_RS10170 or ACZ81_RS07205

215. b ketoacyl synthetase palmitate n C16 0 (rxn05291_c0)
   14 NADPH + Acetyl-CoA + 20 H+ + 7 Malonyl-CoA => 6 H2O + 14 NADP + 8 CoA + 7 CO2 + Palmitate  (cytosol_0)
   Genes: ACZ81_RS12200

216. 2 dehydro L idonate NADP plus 5 oxidoreductase (rxn08345_c0), EC 1.1.1.-, 1.1.1.274
   NADPH + H+ + 2,5-diketo-D-gluconate <=> NADP + 2-Dehydro-L-gulonate  (cytosol_0)
   Genes: ACZ81_RS05660 or ACZ81_RS06945

217. iron (III) dicitrate transport via ABC system (rxn05557_c0)
   H2O [cytosol_0] + ATP [cytosol_0] + 2 Citrate [extracellular_0] + fe3 [extracellular_0] => ADP [cytosol_0] + Phosphate [cytosol_0] + H+ [cytosol_0] + 2 Citrate [cytosol_0] + fe3 [cytosol_0]
   Genes: ACZ81_RS06695

218. citrate hydroxymutase (rxn00973_c0), EC 4.2.1.3
   Citrate => Isocitrate  (cytosol_0)
   Genes: ACZ81_RS15300 or ACZ81_RS03455 or ACZ81_RS01640

219. Fe(III) reduction (rxn08491_c0)
   FADH2 + 2 fe3 <=> FAD + 3 H+ + 2 Fe2+  (cytosol_0)
   Genes: ACZ81_RS17435

220. 3-oxoacyl-[acyl-carrier-protein] reductase (n-C4:0) (rxn07994_c0), EC 1.1.1.100
   NADPH + Acetoacetyl-ACP <=> NADP + (R)-3-Hydroxyacyl-[acyl-carrier protein]  (cytosol_0)
   Genes: ACZ81_RS08565 or ACZ81_RS11095 or ACZ81_RS05950

221. 3-hydroxyacyl-[acyl-carrier-protein] dehydratase (n-C4:0) (rxn07981_c0), EC 4.2.1.58
   (R)-3-Hydroxyacyl-[acyl-carrier protein] <=> H2O + But-2-enoyl-[acyl-carrier protein]  (cytosol_0)
   Genes: ACZ81_RS10285 or ACZ81_RS04880

222. acyl-CoA dehydrogenase (hexadecanoyl-CoA) (rxn05732_c0)
   NADH + H+ + (2E)-Hexadecenoyl-CoA => NAD + Palmitoyl-CoA  (cytosol_0)
   Genes: ACZ81_RS10835

223. Palmitoyl-CoA desaturase (n-C16:0CoA -> n-C16:1CoA) (rxn09459_c0)
   NADPH + O2 + 2 H+ + Palmitoyl-CoA => 2 H2O + NADP + Hexadecenoyl-CoA  (cytosol_0)
   Genes: ACZ81_RS05785 or ACZ81_RS16250

224. acyl-CoA dehydrogenase (decanoyl-CoA) (rxn10012_c0)
   NADH + H+ + (2E)-Decenoyl-CoA => NAD + Decanoyl-CoA  (cytosol_0)
   Genes: ACZ81_RS10835

225. decanoyl CoA hydrolase (rxn08439_c0), EC 3.1.2.2
   H2O + Decanoyl-CoA => CoA + H+ + Decanoate  (cytosol_0)
   Genes: ACZ81_RS10170

226. adentylate kinase (GTP) (rxn08066_c0)
   AMP + GTP + H+ <=> ADP + GDP  (cytosol_0)
   Genes: ACZ81_RS12780

227. rxn04132 (rxn04132_c0)
   H2O + 5-Hydroxyisourate => CO2 + H+ + (R)-Allantoin  (cytosol_0)
   Genes: unknown gene

228. mannose 6-phosphate phosphatase (rxn08948_c0)
   H2O + D-mannose-6-phosphate => Phosphate + D-Mannose  (cytosol_0)
   Genes: ACZ81_RS09440

229. 5'-nucleotidase (dIMP) (rxn09010_c0), EC 3.1.3.5
   H2O + dIMP => Phosphate + Deoxyinosine  (cytosol_0)
   Genes: ACZ81_RS11245 or ACZ81_RS19360

230. thiazole phosphate synthesis (rxn09310_c0)
   ATP + L-Tyrosine + L-Cysteine + 1-deoxy-D-xylulose5-phosphate => H2O + CO2 + PPi + AMP + L-Alanine + 2 H+ + 4-Methyl-5--2-phosphoethyl-thiazole + 4-Hydroxy-benzylalcohol  (cytosol_0)
   Genes: ACZ81_RS13015 or ACZ81_RS13535 or ACZ81_RS11365 or ACZ81_RS00475 or ACZ81_RS00480 or ACZ81_RS14255 or ACZ81_RS09735

231. uricase (rxn09370_c0), EC 1.7.3.3
   2 H2O + O2 + Urate => CO2 + H2O2 + H+ + Allantoin  (cytosol_0)
   Genes: ACZ81_RS07790 or ACZ81_RS07785

232. Allantoin amidohydrolase (rxn01748_c0), EC 3.5.2.5
   H2O + Allantoin <=> Allantoate  (cytosol_0)
   Genes: ACZ81_RS07815

233. allantoate amidohydrolase (rxn08114_c0), EC 3.5.3.9
   2 H2O + 2 H+ + Allantoate => CO2 + 2 NH3 + Ureidoglycolate  (cytosol_0)
   Genes: ACZ81_RS07880

234. protoporphyrinogen oxidase (aerobic) (rxn09179_c0), EC 1.3.3.4
   1.5 O2 + ProtoporphyrinogenIX => 3 H2O + Protoporphyrin  (cytosol_0)
   Genes: ACZ81_RS07335 or ACZ81_RS05860 or ACZ81_RS15515

235. 1,4-alpha-glucan branching enzyme (glycogen -> bglycogen) (rxn08605_c0), EC 2.4.1.18
   Glycogen <=> branching glycogen  (cytosol_0)
   Genes: ACZ81_RS11715

236. L-Histidinol:NAD+ oxidoreductase (rxn00859_c0), EC 1.1.1.23
   H2O + 2 NAD + L-Histidinol <=> 2 NADH + 3 H+ + L-Histidine  (cytosol_0)
   Genes: ACZ81_RS12710

237. diacylglycerol kinase (n-C12:0) (rxn08294_c0), EC 2.7.1.107
   ATP + 1,2-Diacyl-sn-glycerol didodecanoyl => ADP + 1,2-didodecanoyl-sn-glycerol 3-phosphate  (cytosol_0)
   Genes: ACZ81_RS10335

238. CDP-diacylglycerol synthetase (n-C12:0) (rxn08306_c0), EC 2.7.7.41
   CTP + 1,2-didodecanoyl-sn-glycerol 3-phosphate => PPi + H+ + CDP-1,2-didodecanoylglycerol  (cytosol_0)
   Genes: ACZ81_RS04855

239. acyl-CoA dehydrogenase (dodecanoyl-CoA) (rxn10013_c0)
   NADH + H+ + (2E)-Dodecenoyl-CoA => NAD + Lauroyl-CoA  (cytosol_0)
   Genes: ACZ81_RS10835

240. rxn04133 (rxn04133_c0)
   H2O + 5-Hydroxyisourate => CO2 + H+ + Allantoin  (cytosol_0)
   Genes: unknown gene

241. Pyridoxine 5'-phosphate synthase (rxn09072_c0)
   NAD + 4-(Phosphonooxy)-threonine + 1-deoxy-D-xylulose5-phosphate => 2 H2O + NADH + Phosphate + CO2 + H+ + Pyridoxine phosphate  (cytosol_0)
   Genes: ACZ81_RS03495 or ACZ81_RS03545

242. 4-amino-2-methyl-5-phosphomethylpyrimidine synthetase (rxn08131_c0)
   H2O + NAD + AIR <=> NADH + 2 Formate + 4 H+ + 4-Amino-5-phosphomethyl-2-methylpyrimidine  (cytosol_0)
   Genes: ACZ81_RS00500

243. FADH2 NAD plus oxidoreductase (rxn08458_c0), EC 1.5.1.37
   NADH + FAD + 2 H+ <=> NAD + FADH2  (cytosol_0)
   Genes: ACZ81_RS17435

244. b-ketoacyl synthetase (n-C16:1) (rxn10036_c0)
   13 NADPH + Acetyl-CoA + 19 H+ + 7 Malonyl-CoA => 6 H2O + 13 NADP + 8 CoA + 7 CO2 + hexadecenoate  (cytosol_0)
   Genes: ACZ81_RS12200

245. Nucleoside triphosphate pyrophosphorylase (dttp) (rxn09014_c0), EC 3.6.1.-
   H2O + TTP => PPi + 2 H+ + dTMP  (cytosol_0)
   Genes: ACZ81_RS03565 or ACZ81_RS01140

246. diacylglycerol kinase (n-C14:0) (rxn08295_c0), EC 2.7.1.107
   ATP + 1,2-Diacyl-sn-glycerol ditetradecanoyl => ADP + 1,2-ditetradecanoyl-sn-glycerol 3-phosphate  (cytosol_0)
   Genes: ACZ81_RS10335

247. CDP-diacylglycerol synthetase (n-C14:0) (rxn08307_c0), EC 2.7.7.41
   CTP + 1,2-ditetradecanoyl-sn-glycerol 3-phosphate => PPi + H+ + CDP-1,2-ditetradecanoylglycerol  (cytosol_0)
   Genes: ACZ81_RS04855

248. 2-Methyl-4-amino-5-hydroxymethylpyrimidine diphosphatase (rxn07971_c0)
   H2O + 4-Amino-2-methyl-5-diphosphomethylpyrimidine => Phosphate + 2 H+ + 4-Amino-5-phosphomethyl-2-methylpyrimidine  (cytosol_0)
   Genes: ACZ81_RS09440 or ACZ81_RS03230

249. nucleoside-triphosphatase (dITP) (rxn09011_c0), EC 3.6.1.15
   H2O + dITP => Phosphate + H+ + dIDP  (cytosol_0)
   Genes: ACZ81_RS19355

250. 3-hydroxyacyl-CoA dehydrogenase (3-oxooctadecanoyl-CoA) (rxn08700_c0), EC 1.1.1.35
   NAD + (S)-3-Hydroxyoctadecanoyl-CoA <=> NADH + H+ + 3-Oxostearoyl-CoA  (cytosol_0)
   Genes: ACZ81_RS02650 or ACZ81_RS06160

251. ornithine carbamoyltransferase (rxn30043_c0), EC 2.1.3.3
   Carbamoylphosphate + 2,5-Diaminopentanoate <=> Phosphate + H+ + Citrulline  (cytosol_0)
   Genes: ACZ81_RS02050

252. enterobactin Fe(III) binding (spontaneous) (rxn08502_e0)
   Enterobactin + fe3 => Fe-enterochlin  (extracellular_0)
   Genes: unknown gene

253. RNA transcription (rxn13784_c0)
   => RNA transcription  (cytosol_0)
   Genes: unknown gene

254. LPS heptose kinase I (LPS core synthesis) (rxn08708_c0)
   heptosyl-heptosyl-kdo2-lipidA + ATP => phospho-heptosyl-heptosyl-kdo2-lipidA + 4 H+ + ADP  (cytosol_0)
   Genes: unknown gene

255. heptosyltransferase III (LPS core synthesis) (rxn08712_c0)
   ADP-L-glycero-D-manno-heptose + phospho-heptosyl-heptosyl-kdo2-lipidA => ADP + heptosyl-phospho-heptosyl-heptosyl-kdo2-lipidA  (cytosol_0)
   Genes: unknown gene

256. LPS heptose kinase II (LPS core synthesis) (rxn08709_c0)
   ATP + heptosyl-phospho-heptosyl-heptosyl-kdo2-lipidA => H+ + ADP + phospho-heptosyl-phospho-heptosyl-heptosyl-kdo2-lipidA  (cytosol_0)
   Genes: unknown gene

257. 3-deoxy-D-manno-octulosonic acid transferase III (LPS core biosynthesis) (rxn08954_c0)
   phospho-heptosyl-phospho-heptosyl-heptosyl-kdo2-lipidA + CMP-KDO => kdo-phospho-heptosyl-phospho-heptosyl-heptosyl-kdo2-lipidA + H+ + CMP  (cytosol_0)
   Genes: unknown gene

258. rhamnosyltransferase I (LPS core biosynthesis) (rxn09225_c0)
   4 H+ + dTDP-rhamnose + kdo-phospho-heptosyl-phospho-heptosyl-heptosyl-kdo2-lipidA => inner core oligosaccharide lipid A + dTDP  (cytosol_0)
   Genes: unknown gene

259. glucosyltransferase I (LPS core synthesis) (rxn08618_c0)
   UDP-glucose + inner core oligosaccharide lipid A => UDP + glucosyl-inner core oligosaccharide lipid A + 4 H+  (cytosol_0)
   Genes: unknown gene

260. galactosyltransferase I (LPS core synthesis) (rxn08583_c0)
   UDP-glucose + glucosyl-inner core oligosaccharide lipid A => UDP + galactosyl-glucosyl-inner core oligosaccharide lipid A  (cytosol_0)
   Genes: unknown gene

261. glucosyltransferase II (LPS core synthesis) (rxn08619_c0)
   UDP-glucose + galactosyl-glucosyl-inner core oligosaccharide lipid A => UDP + glucosyl-galactosyl-glucosyl-inner core oligosaccharide lipid A  (cytosol_0)
   Genes: unknown gene

262. glucosyltransferase III (LPS core synthesis) (rxn08620_c0)
   UDP-glucose + glucosyl-galactosyl-glucosyl-inner core oligosaccharide lipid A => UDP + glucosyl-glucosyl-galactosyl-glucosyl-inner core oligosaccharide lipid A  (cytosol_0)
   Genes: unknown gene

263. heptosyltransferase IV (LPS core synthesis) (rxn08713_c0)
   glucosyl-glucosyl-galactosyl-glucosyl-inner core oligosaccharide lipid A + ADP-L-glycero-D-manno-heptose => core oligosaccharide lipid A + ADP  (cytosol_0)
   Genes: unknown gene

264. DNA replication (rxn13783_c0)
   => DNA replication  (cytosol_0)
   Genes: unknown gene

265. Protein biosynthesis (rxn13782_c0)
   => Protein biosynthesis  (cytosol_0)
   Genes: unknown gene

266. O-Succinylbenzoyl-CoA 1,4-dihydroxy-2-naphthoate-lyase (rxn02898_c0), EC 4.1.3.36
   Succinylbenzoyl-CoA => CoA + 1-4-Dihydroxy-2-naphthoate  (cytosol_0)
   Genes: unknown gene

267. NADH dehydrogenase (menaquinone-8 & 0 protons) (rxn08971_c0), EC 1.6.5.3
   NADH + H+ + Menaquinone 8 => NAD + Menaquinol 8  (cytosol_0)
   Genes: ACZ81_RS07735 or ACZ81_RS18785 or ACZ81_RS10795 or ACZ81_RS05710

268. Glycolate oxidase (rxn08656_c0)
   Glycolate + Menaquinone 8 => Glyoxalate + Menaquinol 8  (cytosol_0)
   Genes: ACZ81_RS17970 or ACZ81_RS21645

269. ribonucleoside-triphosphate reductase (ATP) (flavodoxin) (rxn09235_c0)
   ATP + flavodoxin (reduced) => H2O + dATP + flavodoxin (oxidized)  (cytosol_0)
   Genes: ACZ81_RS16415 or ACZ81_RS11170

270. Nucleoside triphosphate pyrophosphorylase (datp) (rxn09013_c0), EC 3.6.1.-
   H2O + dATP => PPi + 2 H+ + dAMP  (cytosol_0)
   Genes: ACZ81_RS06390 or ACZ81_RS03565

271. flavodoxin reductase (NADPH) (rxn08519_c0), EC 1.18.1.2
   NADPH + H+ + flavodoxin (oxidized) <=> NADP + flavodoxin (reduced)  (cytosol_0)
   Genes: ACZ81_RS16415 or ACZ81_RS11170

272. ribonucleoside-triphosphate reductase (GTP) (flavodoxin) (rxn09236_c0)
   GTP + flavodoxin (reduced) => H2O + dGTP + flavodoxin (oxidized)  (cytosol_0)
   Genes: ACZ81_RS16415 or ACZ81_RS11170

273. ribonucleoside-triphosphate reductase (CTP) (flavodoxin) (rxn09237_c0)
   CTP + flavodoxin (reduced) => H2O + dCTP + flavodoxin (oxidized)  (cytosol_0)
   Genes: ACZ81_RS16415 or ACZ81_RS11170

274. ribonucleoside-triphosphate reductase (UTP) (flavodoxin) (rxn09238_c0)
   UTP + flavodoxin (reduced) => H2O + dUTP + flavodoxin (oxidized)  (cytosol_0)
   Genes: ACZ81_RS16415 or ACZ81_RS11170

275. quinone reductase (rxn08976_c0), EC 1.6.5.2, 1.6.5.3
   NADH + H+ + 2-Demethylmenaquinone 8 => NAD + 2-Demethylmenaquinol 8  (cytosol_0)
   Genes: ACZ81_RS18785 or ACZ81_RS07735 or ACZ81_RS05710

276. fumarate reductase (rxn08528_c0), EC 1.3.99.1
   Fumarate + 2-Demethylmenaquinol 8 => 2-Demethylmenaquinone 8 + Succinate  (cytosol_0)
   Genes: unknown gene

277. quinone reductase (rxn08979_c0), EC 1.6.5.2, 1.6.99.6
   NADPH + H+ + 2-Demethylmenaquinone 8 => NADP + 2-Demethylmenaquinol 8  (cytosol_0)
   Genes: ACZ81_RS15715

278. S-adenosylmethione:2-demethylmenaquinone methyltransferase (rxn10094_c0)
   S-Adenosyl-L-methionine + 2-Demethylmenaquinone 8 => S-Adenosyl-homocysteine + H+ + Menaquinone 8  (cytosol_0)
   Genes: ACZ81_RS17515

279. dihydroorotic acid (menaquinone-8) (rxn08336_c0), EC 1.3.3.1
   S-Dihydroorotate + Menaquinone 8 => Orotate + Menaquinol 8  (cytosol_0)
   Genes: ACZ81_RS10255

280. NADPH Quinone Reductase (Menaquinone-8) (rxn08978_c0), EC 1.6.99.6
   NADPH + H+ + Menaquinone 8 => NADP + Menaquinol 8  (cytosol_0)
   Genes: ACZ81_RS10795 or ACZ81_RS15715

281. L-Lactate dehydrogenase (menaquinone) (rxn08793_c0), EC 1.1.2.3
   L-Lactate + Menaquinone 8 => Pyruvate + Menaquinol 8  (cytosol_0)
   Genes: ACZ81_RS16055

282. Glycolate oxidase (rxn08657_c0)
   Glycolate + 2-Demethylmenaquinone 8 => Glyoxalate + 2-Demethylmenaquinol 8  (cytosol_0)
   Genes: ACZ81_RS17970 or ACZ81_RS21645

283. reduced riboflavin NAD plus oxidoreductase (rxn08521_c0), EC 1.5.1.30, 1.5.1.41
   NADH + 2 H+ + Riboflavin <=> NAD + Reduced riboflavin  (cytosol_0)
   Genes: ACZ81_RS17435

284. reduced-riboflavin:NADP+ oxidoreductase (rxn03976_c0), EC 1.5.1.30, 1.5.1.41
   NADP + Reduced riboflavin <=> NADPH + 2 H+ + Riboflavin  (cytosol_0)
   Genes: ACZ81_RS16290 or ACZ81_RS17435 or ACZ81_RS16285

285. CDP-diacylglycerol synthetase (n-C18:0) (rxn08311_c0), EC 2.7.7.41
   CTP + 1,2-dioctadecanoyl-sn-glycerol 3-phosphate => PPi + H+ + CDP-1,2-dioctadecanoylglycerol  (cytosol_0)
   Genes: ACZ81_RS04855

286. CDP-diacylglycerol synthetase (n-C16:1) (rxn08310_c0), EC 2.7.7.41
   CTP + 1,2-dihexadec-9-enoyl-sn-glycerol 3-phosphate => PPi + H+ + CDP-1,2-dihexadec-9-enoylglycerol  (cytosol_0)
   Genes: ACZ81_RS04855

287. diacylglycerol kinase (n-C18:0) (rxn08299_c0), EC 2.7.1.107
   ATP + 1,2-Diacyl-sn-glycerol dioctadecanoyl => ADP + 1,2-dioctadecanoyl-sn-glycerol 3-phosphate  (cytosol_0)
   Genes: ACZ81_RS10335

288. Phosphatidate phosphatase (n-C18:0) (rxn09067_c0), EC 3.1.3.4
   H2O + 1,2-dioctadecanoyl-sn-glycerol 3-phosphate => Phosphate + H+ + 1,2-Diacyl-sn-glycerol dioctadecanoyl  (cytosol_0)
   Genes: ACZ81_RS03085

289. Phosphatidate phosphatase (n-C16:1) (rxn09066_c0), EC 3.1.3.4
   H2O + 1,2-dihexadec-9-enoyl-sn-glycerol 3-phosphate => Phosphate + H+ + 1,2-Diacyl-sn-glycerol dihexadec-9-enoyl  (cytosol_0)
   Genes: ACZ81_RS03085

290. diacylglycerol kinase (n-C16:1) (rxn08298_c0), EC 2.7.1.107
   ATP + 1,2-Diacyl-sn-glycerol dihexadec-9-enoyl => ADP + 1,2-dihexadec-9-enoyl-sn-glycerol 3-phosphate  (cytosol_0)
   Genes: ACZ81_RS10335

291. fatty-acid-CoA thioesterase (hexanoate) (rxn08446_c0)
   H2O + Hexanoyl-CoA => CoA + H+ + Hexanoate  (cytosol_0)
   Genes: ACZ81_RS10170

292. Acetyl-CoA:hexanoate-CoA transferase (rxn08733_c0), EC 2.8.3.8
   Acetyl-CoA + Hexanoate <=> Acetate + Hexanoyl-CoA  (cytosol_0)
   Genes: ACZ81_RS10085